Cardiolipin Biosynthesis CL(i-13:0/i-16:0/i-16:0/a-25:0) (SMP0058370, PW059295)

Organism: Homo sapiens
Category: Disease

Description:
Cardiolipin (CL) is an important component of the inner mitochondrial membrane where it constitutes about 20% of the total lipid composition. It is essential for the optimal function of numerous enzymes that are involved in mitochondrial energy metabolism. (Wikipedia) Cardiolipin biosynthesis occurs mainly in the mitochondria, but there also exists an alternative synthesis route for CDP-diacylglycerol that takes place in the endoplasmic reticulum. This second route may supplement this pathway. All membrane-localized enzymes are coloured dark green in the image. First, dihydroxyacetone phosphate (or glycerone phosphate) from glycolysis is used by the cytosolic enzyme glycerol-3-phosphate dehydrogenase [NAD(+)] to synthesize sn-glycerol 3-phosphate. Second, the mitochondrial outer membrane enzyme glycerol-3-phosphate acyltransferase esterifies an acyl-group to the sn-1 position of sn-glycerol 3-phosphate to form 1-acyl-sn-glycerol 3-phosphate (lysophosphatidic acid or LPA). Third, the enzyme 1-acyl-sn-glycerol-3-phosphate acyltransferase converts LPA into phosphatidic acid (PA or 1,2-diacyl-sn-glycerol 3-phosphate) by esterifying an acyl-group to the sn-2 position of the glycerol backbone. PA is then transferred to the inner mitochondrial membrane to continue cardiolipin synthesis. Fourth, magnesium-dependent phosphatidate cytidylyltransferase catalyzes the conversion of PA into CDP-diacylglycerol. Fifth, CDP-diacylglycerol--glycerol-3-phosphate 3-phosphatidyltransferase synthesizes phosphatidylglycerophosphate (PGP). Sixth, phosphatidylglycerophosphatase and protein-tyrosine phosphatase dephosphorylates PGP to form phosphatidylglycerol (PG). Last, cardiolipin synthase catalyzes the synthesis of cardiolipin by transferring a phosphatidyl group from a second CDP-diacylglycerol to PG. It requires a divalent metal cation cofactor. Newly synthesized cardiolipins undergo remodeling, a process carried out by the enzyme tafazzin. A mutated tafazzin gene disrupts this post-synthetic remodeling and causes Barth syndrome (BTHS), an X-linked human disease (PMID: 16973164). BTHS patients seem to lack acyl specificity and consequently, many potential cardiolipin species can exist (PMID: 16226238).

Reactions and transport:
1. NADH + Dihydroxyacetone phosphate + Hydrogen Ion => NAD + Glycerol 3-phosphate; enzyme: Glycerol-3-phosphate dehydrogenase [NAD(+)], cytoplasmic (GPD1)
2. Isotridecanoyl-CoA + Glycerol 3-phosphate => Coenzyme A + LPA(i-13:0/0:0); enzyme: Glycerol-3-phosphate acyltransferase 1, mitochondrial (GPAM)
3. LPA(i-13:0/0:0) + Isohexadecanoyl-CoA => Coenzyme A + PA(i-13:0/i-16:0); enzyme: 1-acyl-sn-glycerol-3-phosphate acyltransferase epsilon (AGPAT5)
4. PA(i-13:0/i-16:0) + Cytidine triphosphate => CDP-DG(i-13:0/i-16:0) + Pyrophosphate; enzyme: Phosphatidate cytidylyltransferase 2 (CDS2); EC 2.7.7.41
5. CDP-DG(i-13:0/i-16:0) + Glycerol 3-phosphate => Cytidine monophosphate + PGP(i-13:0/i-16:0); enzyme: CDP-diacylglycerol--glycerol-3-phosphate 3-phosphatidyltransferase, mitochondrial (PGS1); EC 2.7.8.5
6. Water + PGP(i-13:0/i-16:0) => PG(i-13:0/i-16:0) + Phosphate; enzyme: Phosphatidylglycerophosphatase and protein-tyrosine phosphatase 1 (PTPMT1)
7. PG(i-13:0/i-16:0) + CDP-DG(i-16:0/a-25:0) => CL(i-13:0/i-16:0/i-16:0/a-25:0) + Cytidine monophosphate; enzyme: Cardiolipin synthase (CRLS1)

Linked pathways:
Glycolysis via Dihydroxyacetone phosphate

Proteins:
Phosphatidate cytidylyltransferase 2 (CDS2, O95674); Cardiolipin synthase (CRLS1, Q9UJA2); CDP-diacylglycerol--glycerol-3-phosphate 3-phosphatidyltransferase, mitochondrial (PGS1, Q32NB8); Glycerol-3-phosphate acyltransferase 1, mitochondrial (GPAM, Q9HCL2); Glycerol-3-phosphate dehydrogenase [NAD(+)], cytoplasmic (GPD1, P21695); Phosphatidylglycerophosphatase and protein-tyrosine phosphatase 1 (PTPMT1, Q8WUK0); 1-acyl-sn-glycerol-3-phosphate acyltransferase epsilon (AGPAT5, Q9NUQ2)

Metabolites:
CDP-DG(i-13:0/i-16:0); CDP-DG(i-16:0/a-25:0); CL(i-13:0/i-16:0/i-16:0/a-25:0); Coenzyme A; Cytidine monophosphate; Cytidine triphosphate; Dihydroxyacetone phosphate; Glycerol 3-phosphate; Hydrogen Ion; Isohexadecanoyl-CoA; Isotridecanoyl-CoA; LPA(i-13:0/0:0); NAD; NADH; PA(i-13:0/i-16:0); PG(i-13:0/i-16:0); PGP(i-13:0/i-16:0); Phosphate; Pyrophosphate; Water

References:
PMID 16678169, PMID 21173190, PMID 22409430, PMID 18238778, PMID 16460752, PMID 24549054, PMID 7772607, PMID 14702039, PMID 17974005